Reactions with no subsystem in Fulvimarina pelagi HTCC2506
Subsystem of EMBL GEMs Fulvimarina pelagi HTCC2506, a genome-scale metabolic model of Fulvimarina pelagi HTCC2506. It holds 20 reactions and 12 genes.

- NAD+ + 1-Propanol ⇌ H+ + NADH + Propanal in the cytosol. Alcohol dehydrogenase (propanol) (EC 1.1.1.202), encoded by WP_081448319.1.
- Reduced FMN + NADP+ → FMN + H+ + NADPH in the cytosol. NAD(P)H-flavin oxidoreductase (EC 1.5.1.39), encoded by WP_007067278.1.
- Glutaredoxin (oxidized) + 2 Reduced glutathione → Glutaredoxin (reduced) + Oxidized glutathione in the cytosol. Glutaredoxin reductase (EC 1.8.4.2), encoded by WP_007066173.1 or WP_007066198.1.
- 2 Reduced glutathione + S-Sulfo-L-cysteine ⇌ L-Cysteine + Oxidized glutathione + H+ + Sulfite in the cytosol. SCYSSL, no gene assigned.
- 0.000215957 10-Formyltetrahydrofolate + 0.497466 L-Alanine + 0.000215957 S-Adenosyl-L-methionine + 0.286451 L-Arginine + 0.233442 L-Asparagine + 0.233442 L-Aspartate + 52.4155 ATP + 0.00504062 Calcium + 0.00504062 Chloride + 0.000557809 CoA + 9.68419e-05 Co2+ + 0.129292 CTP + 0.000686609 Cu2+ + 0.0886878 L-Cysteine + 0.0253397 DATP + 0.0261638 DCTP + 0.0261638 DGTP + 0.0253397 DTTP + 0.000215957 FAD + 0.00650293 Fe2+ + 0.00756142 Fe3+ + 0.254849 L-Glutamine + 0.254849 L-Glutamate + 0.59329 Glycine + 0.208303 GTP + 47.0666 H2O + 0.0917461 L-Histidine + 0.281354 L-Isoleucine + 0.189029 Potassium + 0.436303 L-Leucine + 0.332324 L-Lysine + 0.148832 L-Methionine + 0.00840103 Magnesium + 0.000215957 5,10-Methylenetetrahydrofolate + 0.000669178 Mn2+ + 9.68419e-05 Menaquinol 8 + 0.00177318 NAD+ + 0.000432883 NADP+ + 0.179414 L-Phenylalanine + 0.214074 L-Proline + 0.000215957 Pyridoxal 5'-phosphate + 0.000215957 Riboflavin + 0.208977 L-Serine + 0.004201 Sulfate + 0.000215957 5,6,7,8-Tetrahydrofolate + 0.000215957 Thiamine diphosphate + 0.245675 L-Threonine + 0.0550478 L-Tryptophan + 0.133541 L-Tyrosine + 0.0968419 Undecaprenyl-diphospho-N-acetylmuramoyl-(N-acetylglucosamine)-L-ala-D-glu-meso-2,6-diaminopimeloyl-D-ala-D-ala + 0.139553 UTP + 0.409798 L-Valine + 0.000330231 Zinc → 52.2462 ADP + 52.2462 H+ + 52.242 Phosphate + 0.749462 Diphosphate in the cytosol. Biomass reaction, no gene assigned.
- Acetoacetyl-CoA + H+ + NADH ⇌ NAD+ + S 3 Hydroxybutyryl CoA in the cytosol. 3 hydroxyacyl CoA dehydrogenase  acetoacetyl CoA, encoded by WP_007066245.1.
- S 3 Hydroxybutyryl CoA ⇌ Crotonoyl-CoA + H2O in the cytosol. 3 hydroxyacyl CoA dehydratase  3 hydroxybutanoyl CoA, encoded by WP_007067795.1.
- 4-Hydroxy-2-oxopentanoate → Acetaldehyde + Pyruvate in the cytosol. HOPNTAL3 (EC 4.1.3.39), no gene assigned.
- H+ + NADH + Ammonium + Pyruvate → L-Alanine + H2O + NAD+ in the cytosol. L-alanine dehydrogenase (EC 1.4.1.1), encoded by WP_007065336.1.
- 5-Formamido-1-(5-phospho-D-ribosyl)imidazole-4-carboxamide → H2O + IMP in the cytosol. IMP cyclohydrolase (EC 3.5.4.10), encoded by WP_007068372.1.
- (S)-2-Acetolactate + H+ + NADPH → (R)-2,3-Dihydroxy-3-methylbutanoate + NADP+ in the cytosol. Acetohydroxy acid isomeroreductase (EC 1.1.1.86), encoded by WP_007066506.1.
- 3-Oxohexanoyl-CoA + CoA → Acetyl-CoA + Butanoyl-CoA in the cytosol. 3-ketoacyl-CoA thiolase (EC 2.3.1.9), encoded by WP_007067590.1.
- 3-Oxooctanoyl-CoA + CoA → Acetyl-CoA + Hexanoyl-CoA (n-C6:0CoA) in the cytosol. 3-ketoacyl-CoA thiolase (EC 2.3.1.9), encoded by WP_007067590.1.
- 3-Oxodecanoyl-CoA + CoA → Acetyl-CoA + Octanoyl-CoA (n-C8:0CoA) in the cytosol. 3-ketoacyl-CoA thiolase (EC 2.3.1.9), encoded by WP_007067590.1.
- 3-Oxododecanoyl-CoA + CoA → Acetyl-CoA + Decanoyl-CoA (n-C10:0CoA) in the cytosol. 3-ketoacyl-CoA thiolase (EC 2.3.1.9), encoded by WP_007067590.1.
- 3-Oxotetradecanoyl-CoA + CoA → Acetyl-CoA + Dodecanoyl-CoA (n-C12:0CoA) in the cytosol. 3-ketoacyl-CoA thiolase (EC 2.3.1.9), encoded by WP_007067590.1.
- 3-Oxohexadecanoyl-CoA + CoA → Acetyl-CoA + Tetradecanoyl-CoA (n-C14:0CoA) in the cytosol. 3-ketoacyl-CoA thiolase (EC 2.3.1.9), encoded by WP_007067590.1.
- Nicotinate D-ribonucleotide + Diphosphate ⇌ H+ + Nicotinate + 5-Phospho-alpha-D-ribose 1-diphosphate in the cytosol. Nicotinate phosphoribosyltransferase, no gene assigned.
- 3-Phospho-D-glyceroyl phosphate + ADP ⇌ 3-Phospho-D-glycerate + ATP in the cytosol. Phosphoglycerate kinase, encoded by WP_007066979.1.
- D-Fructose → D-Glucose in the cytosol. Xylose isomerase (EC 5.3.1.5), encoded by WP_007067584.1.